GintestinalisAssemblageADH (maureencarey/paradigm), a genome-scale metabolic model of an organism or community that the file does not name: subsystems with one or two reactions
The model file names no subsystems; reactions are grouped by the subsystem or pathway that their identifiers have in BiGG, VMH, KEGG or MetaCyc, so a group may be only a fragment of its pathway.

1. Glycine Cleavage System, EC 1.8.1.4, 2.1.2.10, 1.4.4.2
   Glycine + NAD+ + 5,6,7,8-Tetrahydrofolate => CO2 + 5,10-Methylenetetrahydrofolate + NADH + Ammonium  (cytosol)
   Genes: DHA2_33769-t26_1-p1
Subsystem: Folate Metabolism

1. Nucleoside-triphosphatase (ATP), EC 3.6.4.11, 3.6.3.27, 3.6.4.2, 3.6.3.15, 3.6.4.4, 3.6.3.12, 3.6.3.20, 3.6.4.9, 3.6.3.25, 3.6.3.28, 3.6.3.22, 3.6.3.5, 3.6.3.37, 3.6.3.50, 3.6.3.51, 3.6.3.6, 3.6.3.7, 3.6.4.12, 3.6.3.46, 3.6.4.3, 3.6.4.6, 3.6.3.1, 3.6.3.9, 3.6.3.19, 3.6.3.39, 3.6.3.54, 3.6.4.10, 3.6.1.3, 3.6.4.8, 3.6.3.38, 3.6.3.26, 3.6.3.3, 3.6.3.2, 3.6.3.23, 3.6.3.21, 3.6.3.29, 3.6.3.42, 3.6.3.17, 3.6.3.40, 3.6.3.32, 3.6.3.43, 3.6.3.47, 3.6.3.30, 3.6.3.31, 3.6.3.44, 3.6.3.4, 3.6.1.8, 3.6.3.48, 3.6.3.53, 3.6.4.1, 3.6.3.8, 3.6.4.5, 3.6.3.18, 3.6.3.24, 3.6.1.5, 3.6.3.36, 3.6.3.14, 3.6.3.34, 3.6.3.41, 3.6.3.35, 3.6.4.7, 3.6.3.33, 3.6.3.52, 3.6.4.13, 3.6.3.10, 3.6.3.11, 3.6.3.16, 3.6.1.15, 3.6.3.49
   ATP + H2O => ADP + H+ + Phosphate  (cytosol)
   Genes: DHA2_16867-t26_1-p1 or DHA2_17121-t26_1-p1 or DHA2_88765-t26_1-p1
2. ATP maintenance requirement, EC 3.6.4.11, 3.6.3.27, 3.6.4.2, 3.6.3.15, 3.6.4.4, 3.6.3.12, 3.6.3.20, 3.6.4.9, 3.6.3.25, 3.6.3.28, 3.6.3.22, 3.6.3.5, 3.6.3.37, 3.6.3.50, 3.6.3.51, 3.6.3.6, 3.6.3.7, 3.6.4.12, 3.6.3.46, 3.6.4.3, 3.6.4.6, 3.6.3.1, 3.6.3.9, 3.6.3.19, 3.6.3.39, 3.6.3.54, 3.6.4.10, 3.6.1.3, 3.6.4.8, 3.6.3.38, 3.6.3.26, 3.6.3.3, 3.6.3.2, 3.6.3.23, 3.6.3.21, 3.6.3.29, 3.6.3.42, 3.6.3.17, 3.6.3.40, 3.6.3.32, 3.6.3.43, 3.6.3.47, 3.6.3.30, 3.6.3.31, 3.6.3.44, 3.6.3.4, 3.6.1.8, 3.6.3.48, 3.6.3.53, 3.6.4.1, 3.6.3.8, 3.6.4.5, 3.6.3.18, 3.6.3.24, 3.6.1.5, 3.6.3.36, 3.6.3.14, 3.6.3.34, 3.6.3.41, 3.6.3.35, 3.6.4.7, 3.6.3.33, 3.6.3.52, 3.6.4.13, 3.6.3.10, 3.6.3.11, 3.6.3.16, 3.6.1.15, 3.6.3.49
   ATP + H2O => ADP + H+ + Phosphate  (cytosol)
Subsystem: Biomass and maintenance functions

1. D arabinose 1 dehydrogenase  NADP, EC 1.1.1.117
   D Arabinose + NADP+ => D Arabinono 1 4 lactone + H+ + NADPH  (cytosol)
   Genes: DHA2_7260-t26_1-p1
2. ARAB1D1, EC 1.1.1.116, 1.1.1.117
   D Arabinose + NAD+ => D Arabinono 1 4 lactone + H+ + NADH  (cytosol)
   Genes: DHA2_7260-t26_1-p1
Subsystem: Arabinose Metabolism

1. NAPRTase (rev), EC 2.4.2.11
   H+ + Nicotinate + 5-Phospho-alpha-D-ribose 1-diphosphate => Nicotinate D-ribonucleotide + Diphosphate  (cytosol)
   Genes: DHA2_9038-t26_1-p1
Subsystem: Nicotinate and nicotinamide metabolism

1. UDP-N-acetylglucosamine 4-epimerase, EC 5.1.3.2, 5.1.3.7
   UDP-N-acetyl-D-glucosamine => UDP-N-acetyl-D-galactosamine  (cytosol)
   Genes: DHA2_7982-t26_1-p1
Subsystem: Aminosugar metabolism

1. Iron transporter
   Iron [extracellular space] => Iron [periplasm]
   Genes: DHA2_28379-t26_1-p1 or DHA2_9133-t26_1-p1
Subsystem: iron metabolism

1. Acid phosphatase (FMN), EC 3.1.3.102, 3.1.3.2
   FMN + H2O => Phosphate + Riboflavin  (cytosol)
   Genes: DHA2_150043-t26_1-p1
2. 2 5 diamino 6 ribitylamino 4 3H  pyrimidinone 5  phosphate deaminase
   2 5 diamino 6 ribitylamino 4 3H pyrimidinone 5 phosphate + H2O + H+ => 5-Amino-6-(5'-phosphoribitylamino)uracil + Ammonium  (cytosol)
   Genes: DHA2_16328-t26_1-p1
Subsystem: Riboflavin metabolism

1. Alcohol dehydrogenase Propanal, EC 1.1.1.1, 1.1.1.202
   H+ + NADH + Propanal => NAD+ + 1-Propanol  (cytosol)
   Genes: DHA2_13350-t26_1-p1
Subsystem: 1 2 Propanediol Catabolism

1. 1,3-propanediol dehydrogenase, EC 1.1.1.202
   3-Hydroxypropanal + H+ + NADH => 1,3-Propanediol + NAD+  (cytosol)
   Genes: DHA2_13350-t26_1-p1 or DHA2_3593-t26_1-p1
2. Pyruvate,phosphate dikinase., EC 2.7.9.1
   ATP + Phosphate + Pyruvate => AMP + H+ + Phosphoenolpyruvate + Diphosphate  (cytosol)
   Genes: DHA2_9909-t26_1-p1
Subsystem: Central Metabolism

1. Pullulane hydrolysis by alpha-1,6 pullulanase and ?
   399 H2O + Pullulan (n=1200 repeat units, alpha-1,4 and alph-1,6 bounds) => 400 Maltotriose  (extracellular space)
   Genes: DHA2_15823-t26_1-p1
2. Starch hydrolysis by alpha-1,4-amylase and alpha-1,6 pullulanase
   499 H2O + Starch n=1200 repeat units (300 repeat units amylose, 900 repeat units amylopectin, corresponds to potatoe starch) => 100 D-Glucose + 100 Maltose + 300 Maltotriose  (extracellular space)
   Genes: DHA2_15823-t26_1-p1
Subsystem: Starch metabolism

1. Alcohol dehydrogenase (butanol) NADP depnedent, EC 1.1.1.-
   Butanol + NADP+ => Butanal + H+ + NADPH  (cytosol)
   Genes: DHA2_3593-t26_1-p1
2. Butyryl-coA reductase (NADH), EC 1.2.1.57, 1.2.1.10, 1.2.1.87
   Butanoyl-CoA + H+ + NADH => Butanal + CoA + NAD+  (cytosol)
   Genes: DHA2_93358-t26_1-p1
Subsystem: Butanoate metabolism

1. Hydroxylamine reductase, EC 1.7.1.10, 1.7.99.1
   2 H+ + Hydroxylamine + NADH => H2O + NAD+ + Ammonium  (cytosol)
   Genes: DHA2_3042-t26_1-p1
2. NTRARz
   Nitrate + Reduced thioredoxin => H2O + Nitrite + Oxidized thioredoxin  (cytosol)
   Genes: DHA2_14521-t26_1-p1
Subsystem: Nitrite metabolism

1. Ferrocytochrome b5 recycle, cytosol
   Ferricytochrome b5 => Ferrocytochrome b5  (cytosol)
   Genes: DHA2_27747-t26_1-p1
Subsystem: Cofactor recycling

1. Cytochrome P-450 reductase, cytosol, EC 1.6.2.4
   Oxidized flavoprotein (cytochrome P-450) + H+ + NADPH => Reduced flavoprotein (cytochrome P-450) + NADP+  (cytosol)
   Genes: DHA2_15897-t26_1-p1
Subsystem: Drug metabolism - other enzymes

1. ATP:pantothenoyl-L-cysteine 4'-phosphotransferase, EC 2.7.1.33
   ATP + N-Pantothenoylcysteine => N-((R)-4-Phosphopantothenoyl)-L-cysteine + ADP + H+  (cytosol)
   Genes: DHA2_152036-t26_1-p1
2. ATP:pantetheine 4'-phosphotransferase, EC 2.7.1.33, 2.7.1.34
   ATP + Pantetheine => ADP + H+ + Pantetheine 4'-phosphate  (cytosol)
   Genes: DHA2_152036-t26_1-p1
Subsystem: Pantothenate and CoA biosynthesis

1. Pyridoxamine:oxygen oxidoreductase (deaminating), EC 1.4.3.5
   H2O + O2 + Pyridoxamine => Hydrogen peroxide + Ammonium + Pyridoxal  (cytosol)
   Genes: DHA2_151412-t26_1-p1
2. Pyridoxine oxidase, EC 1.1.3.12, 1.4.3.5
   O2 + Pyridoxine => Hydrogen peroxide + Pyridoxal  (cytosol)
   Genes: DHA2_151412-t26_1-p1
Subsystem: Vitamin B6 metabolism

1. Fatty acid  CoA ligase  octadecanoate, EC 6.2.1.3
   ATP + CoA + Octadecanoate (n-C18:0) => AMP + Diphosphate + Stearyl CoA n C180CoA  (cytosol)
   Genes: DHA2_21118-t26_1-p1 or DHA2_9062-t26_1-p1
2. Fatty acid  CoA ligase  tetradecanoate
   ATP + CoA + Tetradecanoate (n-C14:0) => AMP + Diphosphate + Tetradecanoyl-CoA (n-C14:0CoA)  (cytosol)
   Genes: DHA2_21118-t26_1-p1 or DHA2_9062-t26_1-p1
Subsystem: Fatty Acid Degradation

1. 3-oxoadipyl-CoA thiolase, EC 2.3.1.174, 2.3.1.16
   CoA + 3-Oxoadipyl-CoA => Acetyl-CoA + Succinyl-CoA  (cytosol)
   Genes: DHA2_152279-t26_1-p1
Subsystem: Benzoate degradation

1. Hydrogen peroxide reductase (thioredoxin), EC 1.11.1.16
   Hydrogen peroxide + Reduced thioredoxin => 2 H2O + Oxidized thioredoxin  (cytosol)
   Genes: DHA2_14521-t26_1-p1
Subsystem: Cofactor and Prosthetic Group Metabolism

1. Arabinose reductase, EC 1.1.1.2, 1.1.1.21
   L-Arabinose + H+ + NADPH => L Arabinitol + NADP+  (cytosol)
   Genes: DHA2_7260-t26_1-p1 or DHA2_9008-t26_1-p1
Subsystem: Pentose and glucuronate interconversions

1. Fatty acid  CoA ligase  octadecynoate
   ATP + CoA + Octadecadienoate n C182 => AMP + Octadecynoyl CoA n C182CoA + Diphosphate  (cytosol)
   Genes: DHA2_9062-t26_1-p1
2. 3-hydroxyacyl-[acyl-carrier-protein] dehydratase (n-C4:0)
   (R)-3-Hydroxybutanoyl-[acyl-carrier protein] => But-2-enoyl-[acyl-carrier protein] + H2O  (cytosol)
Subsystem: Fatty acid biosynthesis

1. Farnesyltranstransferase, EC 2.5.1.29
   Farnesyl diphosphate + Isopentenyl diphosphate => Geranylgeranyl diphosphate + Diphosphate  (cytosol)
   Genes: DHA2_6633-t26_1-p1
2. Hydroxymethylglutaryl CoA synthase, EC 2.3.3.10
   CoA + H+ + Hydroxymethylglutaryl CoA => Acetoacetyl-CoA + Acetyl-CoA + H2O  (cytosol)
   Genes: DHA2_153800-t26_1-p1
Subsystem: Cholesterol metabolism

1. Sulfate adenylyltransferase, EC 2.7.7.4
   ATP + H+ + Sulfate => Adenosine 5'-phosphosulfate + Diphosphate  (cytosol)
   Genes: DHA2_153303-t26_1-p1 or DHA2_16111-t26_1-p1
2. Nucleoside-diphosphate kinase (ATP dIDP), EC 2.7.4.6
   ATP + DIDP; 2'-deoxyinosine-5'-diphosphate(3-) => ADP + DITP(4-)  (cytosol)
   Genes: DHA2_11301-t26_1-p1
Subsystem: Nucleotides

1. Xylose reductase, EC 1.1.1.21, 1.1.1.307
   H+ + NADPH + D-Xylose => NADP+ + Xylitol  (cytosol)
   Genes: DHA2_9008-t26_1-p1
Subsystem: Xylose Metabolism

1. 1,2-Dihydroxy-1,2-dihydrophenylacetyl-CoA Hydratase/Isomerase/Ketothiolase complex
   1,2-Dihydroxy-1,2-dihydrophenylacetyl-CoA + CoA + 2 H2O => (3S)-3-Hydroxyadipyl-CoA + Acetyl-CoA + Hydrogen + H+  (cytosol)
   Genes: DHA2_152279-t26_1-p1
Subsystem: Phenylacetyl-CoA pathway

1. 2-dehydro-3-deoxy-phosphogluconate aldolase, EC 4.1.3.16, 4.1.3.42
   4 Hydroxy 2 oxoglutarate => Glyoxylate + Pyruvate  (cytosol)
   Genes: DHA2_113021-t26_1-p1
2. Serine-glyoxilate aminotransferase, EC 2.6.1.45
   Glyoxylate + L-Serine => Glycine + Hydroxypyruvate  (cytosol)
Subsystem: Glyoxylate and dicarboxylate metabolism

1. Dihydrolipoamide dehydrogenase
   Dihydrolipoyl carrier protein LarG + NAD+ => H+ + Lipoyl carrier protein LarG + NADH  (cytosol)
   Genes: DHA2_33769-t26_1-p1
2. 2-Oxobutanoate dehydrogenase, cytosolic
   2-Oxobutanoate + CoA + NAD+ => CO2 + NADH + Propanoyl-CoA  (cytosol)
   Genes: DHA2_33769-t26_1-p1
Subsystem: Glycine, serine and threonine metabolism

1. Serine-pyruvate aminotransferase, EC 2.6.1.51
   Pyruvate + L-Serine => L-Alanine + Hydroxypyruvate  (cytosol)
   Genes: DHA2_152307-t26_1-p1
Subsystem: Alanine, aspartate and glutamate metabolism

1. Thiosulfate porter, chloroplast, EC 3.6.3.25
   ATP [cytosol] + H2O [cytosol] + Thiosulfate [cytosol] => ADP [cytosol] + H+ [cytosol] + Phosphate [cytosol] + Thiosulfate [chloroplast]
   Genes: DHA2_7662-t26_1-p1
Subsystem: Transport, chloroplast

1. Thiosulfate porter, mitochondria, EC 3.6.3.25
   ATP [cytosol] + H2O [cytosol] + Thiosulfate [cytosol] => ADP [cytosol] + H+ [cytosol] + Phosphate [cytosol] + Thiosulfate [mitochondrion]
   Genes: DHA2_7662-t26_1-p1
Subsystem: Transport, mitochondria

1. Arabinose reductase, EC 1.1.1.2, 1.1.1.21
   L-Arabinose + H+ + NADPH => L Arabinitol + NADP+  (cytosol)
   Genes: DHA2_7260-t26_1-p1
Subsystem: Carbohydrates and related molecules

1. UDP N acetylglucosamine 4 epimerase, EC 5.1.3.2, 5.1.3.7
   UDP-N-acetyl-D-glucosamine => UDP N acetyl D galactosamine  (cytosol)
   Genes: DHA2_7982-t26_1-p1
2. N acetylglucosamine 6 phosphate synthase, EC 2.3.1.4
   Acetyl-CoA + D-Glucosamine 6-phosphate => N-Acetyl-D-glucosamine 6-phosphate + CoA + H+  (cytosol)
   Genes: DHA2_14259-t26_1-p1
Subsystem: Aminosugars metabolism

1. L-allo-threonine dehydrogenase, EC 1.1.1.381
   L-Allo-threonine + NADP+ => L-2-Amino-3-oxobutanoate + H+ + NADPH  (cytosol)
   Genes: DHA2_151351-t26_1-p1
2. Diaminopimelate decarboxylase, EC 4.1.1.20
   Meso-2,6-Diaminoheptanedioate + H+ => CO2 + L-Lysine  (cytosol)
   Genes: DHA2_94582-t26_1-p1
Subsystem: Threonine and Lysine Metabolism

1. L-alanyl-gamma-L-glutamate peptidase, EC 3.4.13.18
   L-alanine-L-glutamate + H2O => L-Alanine + L-Glutamate  (cytosol)
   Genes: DHA2_15832-t26_1-p1 or DHA2_8407-t26_1-p1
Subsystem: Murein Recycling

1. Pyruvate carboxylase, EC 6.4.1.1
   ATP + Bicarbonate + Pyruvate => ADP + H+ + Oxaloacetate + Phosphate  (cytosol)
   Genes: DHA2_113021-t26_1-p1
2. Pyruvate dehydrogenase (dihydrolipoamide dehydrogenase) reversible, EC 1.8.1.4
   Dihydrolipoamide + NAD+ => H+ + Lipoamide + NADH  (cytosol)
   Genes: DHA2_33769-t26_1-p1
Subsystem: TCA cycle

1. Uridine kinase (ITP:Uridine), EC 2.7.1.48
   ITP + Uridine => H+ + IDP + UMP  (cytosol)
   Genes: DHA2_16549-t26_1-p1
2. Pyruvate kinase(5), EC 2.7.1.40
   H+ + IDP + Phosphoenolpyruvate => ITP + Pyruvate  (cytosol)
   Genes: DHA2_17143-t26_1-p1
Subsystem: Pyrimidine metabolism

1. HBZOPT6
   4-Hydroxybenzoate + All-trans-Octaprenyl diphosphate (5 repeating units) => 3 Hexaprenyl 4 hydroxybenzoate + Diphosphate  (cytosol)
   Genes: (DHA2_150934-t26_1-p1 and DHA2_153453-t26_1-p1) or DHA2_9382-t26_1-p1
Subsystem: Quinone Biosynthesis

1. PSD HP, EC 4.1.1.65
   H+ + Phosphatidylserine Hp specific => CO2 + Phosphatidylethanolamine Hp specific  (cytosol)
   Genes: DHA2_150946-t26_1-p1
Subsystem: Glycerolipid Synthesis

1. UDP-L-arabinose 4-epimerase, EC 5.1.3.5
   UDP-D-xylose => UDP-L-arabinose  (cytosol)
   Genes: DHA2_7982-t26_1-p1
Subsystem: Amino sugar and nucleotide sugar metabolism

1. 3-oxoacyl-CoA synthase (18:0), EC 2.3.1.199
   Malonyl CoA C24H33N7O19P3S + Palmitoyl-CoA (n-C16:0CoA) => 3-Oxooctadecanoyl-CoA + CO2 + CoA  (cytosol)
   Genes: DHA2_92729-t26_1-p1
2. Stearoyl-CoA delta9-desaturase, EC 1.14.19.1
   2 Ferrocytochrome b5 + 2 H+ + O2 + Stearoyl-CoA (n-C18:0CoA) => 2 Ferricytochrome b5 + 2 H2O + (9Z)-octadecenoyl-coa  (cytosol)
   Genes: DHA2_27747-t26_1-p1
Subsystem: Biosynthesis of unsaturated fatty acids

1. Carbon-monoxide:acceptor oxidoreductase
   Carbon monoxide + FAD + H2O => CO2 + FADH2  (cytosol)
   Genes: DHA2_3042-t26_1-p1 and DHA2_3042-t26_1-p1
Subsystem: Methane metabolism

1. (FeFe)-hydrogenase, cytoplasm, EC 1.12.7.2, 1.12.99.-
   2 Reduced ferredoxin => 2 Oxidized ferredoxin + Hydrogen + 2 H+  (cytosol)
   Genes: DHA2_6304-t26_1-p1
Subsystem: Pyruvate metabolism;Glyoxylate metabolism

1. ADP-D-glycero-D-manno-heptose epimerase, EC 5.1.3.20
   ADP-D-glycero-D-manno-heptose => ADP-L-glycero-D-manno-heptose  (cytosol)
   Genes: DHA2_7982-t26_1-p1
Subsystem: Lipopolysaccharide Biosynthesis / Recycling

1. Choline dehydrogenase, EC 1.1.1.1
   Choline + NAD+ => Betaine aldehyde + H+ + NADH  (cytosol)
   Genes: DHA2_13350-t26_1-p1 or DHA2_93358-t26_1-p1
Subsystem: Other Amino Acid Metabolism

1. Phosphoribosylpyrophosphate synthetase, EC 2.7.6.1
   ATP + Alpha-D-Ribose 5-phosphate => AMP + H+ + 5-Phospho-alpha-D-ribose 1-diphosphate  (cytosol)
   Genes: DHA2_21750-t26_1-p1
Subsystem: Histidine metabolism

1. Biotin acetyl CoA carboxylase ligase, EC 6.3.4.11, 6.3.4.10, 6.3.4.9, 6.2.1.11, 6.3.4.15
   ATP + Biotin + H+ => Biotinyl 5 AMP + Diphosphate  (cytosol)
   Genes: DHA2_151209-t26_1-p1
Subsystem: Biotin metabolism

1. Tryptophan transaminase, EC 2.6.1.27
   2-Oxoglutarate + L-Tryptophan => L-Glutamate + Indolepyruvate  (cytosol)
   Genes: DHA2_12150-t26_1-p1 or DHA2_153120-t26_1-p1
Subsystem: Tryptophan metabolism

1. Pseudouridylate synthase
   2 H+ + Alpha-D-Ribose 5-phosphate + Uracil => H2O + Pseudouridine 5 phosphate C9H11N2O9P  (cytosol)
   Genes: DHA2_153704-t26_1-p1
Subsystem: Translation

1. Glutaryl-CoA synthetase, EC 6.2.1.6
   ATP + CoA + Glutarate => ADP + Glutaryl-CoA mitochondria + Phosphate  (cytosol)
   Genes: DHA2_13608-t26_1-p1
Subsystem: Lysine metabolism

1. THZSN
   L-Cysteine + 1-deoxy-D-xylulose + L-Tyrosine => 4-Hydroxy-benzyl alcohol + 4-Methyl-5-(2-hydroxyethyl)-thiazole + CO2 + H2O + H+ + Ammonium + Pyruvate  (cytosol)
   Genes: DHA2_12853-t26_1-p1
Subsystem: Thiamin Biosynthesis

1. Ornithine carbamoyltransferase, EC 2.1.3.3
   Carbamoyl phosphate + Ornithine => L-Citrulline + Phosphate  (cytosol)
   Genes: DHA2_10311-t26_1-p1
Subsystem: Arginine and proline metabolism;Urea cycle and metabolism of amino groups

1. ATP:FMN adenylyltransferase, EC 2.7.7.2
   ATP + FMN + 2 H+ => FAD + Diphosphate  (cytosol)
   Genes: DHA2_150166-t26_1-p1
Subsystem: Cofactor biosynthesis: Riboflavin biosynthesis

1. Acetoin dehydrogenase
   R Acetoin + CoA + NAD+ => Acetaldehyde + Acetyl-CoA + H+ + NADH  (cytosol)
   Genes: DHA2_3281-t26_1-p1
Subsystem: Alternate Carbon, Butanediol Metabolism

1. D-sorbitol transport via PEP:Pyr PTS
   Phosphoenolpyruvate [cytosol] + D-Sorbitol [extracellular space] => Pyruvate [cytosol] + D-Sorbitol 6-phosphate [cytosol]
Subsystem: PEP-dependent transporter

1. Acylphosphatase (2), EC 3.6.1.7
   Acetyl phosphate + H2O => Acetate + H+ + Phosphate  (cytosol)
Subsystem: Pyruvate Met

1. MDHy, EC 1.1.1.82, 1.1.1.299
   L-Malate + NADP+ => H+ + NADPH + Oxaloacetate  (cytosol)
2. MDHi2, EC 1.1.1.37, 1.1.1.299
   H+ + NADH + Oxaloacetate => L-Malate + NAD+  (cytosol)
Subsystem: Vitamins & Cofactor Biosynthesis

1. Glutathione peroxidase, EC 1.11.1.9
   2 Reduced glutathione + Hydrogen peroxide => Oxidized glutathione + 2 H2O  (extracellular space)
2. Glutathione peridoxase, EC 1.11.1.9
   2 Reduced glutathione + Hydrogen peroxide => Oxidized glutathione + 2 H2O  (cytosol)
Subsystem: Glutathione metabolism

1. Ornithine transport via ABC system, EC 3.6.3.21
   ATP [cytosol] + H2O [cytosol] + Ornithine [extracellular space] => ADP [cytosol] + H+ [cytosol] + Ornithine [cytosol] + Phosphate [cytosol]
Subsystem: ORN transport

1. CYTBD2
   2 H+ [cytosol] + Menaquinol 8 [cytosol] + 0.5 O2 [cytosol] => H2O [cytosol] + 2 H+ [extracellular space] + Menaquinone 8 [cytosol]
Subsystem: Redox Metabolism

1. Butyrate Coenzyme A Ligase
   ATP + CoA + Decanoate (n-C10:0) => AMP + Decanoyl-CoA (n-C10:0CoA) + Diphosphate  (cytosol)
Subsystem: Fatty acid synthesis